Nucleotide interconversion in Escherichia coli EC1864
Subsystem of AGORA2 Escherichia coli EC1864, a genome-scale metabolic model of Escherichia coli EC1864, version 2.01. It holds 86 reactions and 72 genes.

1. 2,3-Cyclic UMP 3-nucleotidohydrolase (23PDE2), EC 3.1.4.16
   2,3-cyclic UMP(1-) + H2O → 3-UMP(2-) + H+  (cytosol)
   Genes: ECEC1864_RS00545

2. 2,3-Cyclic CMP 3-nucleotidohydrolase (23PDE4), EC 3.1.4.16
   2,3-Cyclic CMP + H2O → 3-cmp + H+  (cytosol)
   Genes: ECEC1864_RS00545

3. 2,3-Cyclic AMP 3-nucleotidohydrolase (23PDE7), EC 3.1.4.16
   2,3-Cyclic AMP + H2O → 3-AMP(2-) + H+  (cytosol)
   Genes: ECEC1864_RS00545

4. 2,3-Cyclic GMP 3-nucleotidohydrolase (23PDE9), EC 3.1.4.16
   2,3-Cyclic GMP + H2O → 3-GMP + H+  (cytosol)
   Genes: ECEC1864_RS00545

5. Adenylate Kinase (ADK1), EC 2.7.4.3
   AMP + ATP ⇌ 2 ADP  (cytosol)
   Genes: 1005549.3.702_17.peg

6. Adentylate Kinase (GTP) (ADK3), EC 2.7.4.10, 2.7.4.4
   AMP + GTP ⇌ ADP + GDP  (cytosol)
   Genes: 1005549.3.702_17.peg

7. Adenylate Cyclase (ADNCYC), EC 4.6.1.1
   ATP → 3,5-cyclic AMP(1-) + Diphosphate  (cytosol)
   Genes: (ECEC1864_RS06540 or WP_000281680.1 or ECEC1864_RS02635) or (ECEC1864_RS02635 or WP_000281680.1 or ECEC1864_RS06540)

8. 3, 5-Cyclic-Nucleotide Phosphodiesterase (PDE1), EC 3.1.4.17, 3.1.4.53
   3,5-cyclic AMP(1-) + H2O → AMP + H+  (cytosol)
   Genes: ECEC1864_RS06615

9. ADPribose Diphosphatase (ADPRDP), EC 3.6.1.13
   ADPribose + H2O → AMP + 2 H+ + alpha-D-Ribose 5-phosphate  (cytosol)
   Genes: WP_000917117.1 or ECEC1864_RS06605

10. AMP nucleosidase (AMPN), EC 3.2.2.4
   AMP + H2O → Adenine + alpha-D-Ribose 5-phosphate  (cytosol)
   Genes: ECEC1864_RS12360 or WP_001060244.1

11. adenine deaminase (ADD), EC 3.5.4.2
   Adenine + H2O + H+ → Hypoxanthine + Ammonium  (cytosol)
   Genes: ECEC1864_RS03285 or WP_001065705.1

12. hypoxanthine dehydrogenase (HXAND), EC 1.17.1.4
   H2O + Hypoxanthine + NAD+ → H+ + NADH + Xanthine  (cytosol)
   Genes: ECEC1864_RS22750 or ECEC1864_RS07450 or ECEC1864_RS07445 or ECEC1864_RS07440

13. Purine-Nucleoside Phosphorylase (Xanthosine) (PUNP7), EC 2.4.2.-, 2.4.2.1
   phosphate + xanthosine ⇌ alpha-D-Ribose 1-phosphate + Xanthine  (cytosol)
   Genes: ECEC1864_RS24310 or WP_000224877.1

14. Purine-Nucleoside Phosphorylase (Adenosine) (PUNP1), EC 2.4.2.1
   Adenosine + phosphate ⇌ Adenine + alpha-D-Ribose 1-phosphate  (cytosol)
   Genes: ECEC1864_RS24310 or WP_000224877.1

15. Ap4A hydrolase (AP4AH), EC 3.6.1.41
   P(1),P(4)-bis(5-adenosyl) tetraphosphate(4-) + H2O → 2 ADP + 2 H+  (cytosol)
   Genes: ECEC1864_RS23980

16. 3, 5-Bisphosphate Nucleotidase (BPNT), EC 3.1.3.7, 3.1.3.97
   H2O + adenosine 3,5-bismonophosphate(4-) → AMP + phosphate  (cytosol)
   Genes: ECEC1864_RS00540

17. 3,5-Cyclic-nucleotide 5-nucleotidohydrolase (CNNH)
   3,5-Cyclic nucleotide + H2O ⇌ Nucleoside 5-phosphate  (cytosol)
   Genes: ECEC1864_RS06615

18. ATPcytidine 5-Phosphotransferase (CYTDK1), EC 2.7.1.213, 2.7.1.48
   ATP + Cytidine → ADP + CMP + H+  (cytosol)
   Genes: ECEC1864_RS11800 or WP_001295424.1 or (WP_000808390.1 or ECEC1864_RS07805)

19. cytidine kinase (GTP) (CYTDK2), EC 2.7.1.213, 2.7.1.48
   Cytidine + GTP → CMP + GDP + H+  (cytosol)
   Genes: ECEC1864_RS11800 or WP_001295424.1 or (WP_000808390.1 or ECEC1864_RS07805)

20. Cytidylate Kinase (CMP) (CYTK1), EC 2.7.4.14, 2.7.4.25
   ATP + CMP ⇌ ADP + CDP  (cytosol)
   Genes: WP_000125016.1 or ECEC1864_RS19485

21. adenylate kinase (CTP) (ADK5)
   AMP + CTP ⇌ ADP + CDP  (cytosol)
   Genes: 1005549.3.702_17.peg

22. Nucleoside-Diphosphate Kinase (ATP:CDP) (NDPK3), EC 2.7.4.6
   ATP + CDP ⇌ ADP + CTP  (cytosol)
   Genes: ECEC1864_RS09075 or WP_000963837.1

23. dCTP deaminase (DCTPD2), EC 3.5.4.13
   CTP + H2O + H+ → Ammonium + UTP  (cytosol)
   Genes: ECEC1864_RS11805 or WP_001234777.1

24. CTP Synthase (NH3) (CTPS1), EC 6.3.4.2
   ATP + Ammonium + UTP → ADP + CTP + 2 H+ + phosphate  (cytosol)
   Genes: ECEC1864_RS07920 or (WP_000207678.1 or ECEC1864_RS05975)

25. ribonucleoside-triphosphate reductase (CTP) (RNTR3), EC 1.17.4.2
   CTP + Reduced thioredoxin → dCTP + H2O + Oxidized thioredoxin  (cytosol)
   Genes: ECEC1864_RS00435

26. adenylate kinase (dCTP) (ADK8)
   AMP + dCTP ⇌ ADP + dCDP  (cytosol)
   Genes: 1005549.3.702_17.peg

27. Cytidylate Kinase (dCMP) (CYTK2), EC 2.7.4.13, 2.7.4.14, 2.7.4.25
   ATP + dCMP ⇌ ADP + dCDP  (cytosol)
   Genes: WP_000125016.1 or ECEC1864_RS19485

28. Nucleoside-Diphosphate Kinase (ATP:dCDP) (NDPK7), EC 2.7.4.6
   ATP + dCDP ⇌ ADP + dCTP  (cytosol)
   Genes: ECEC1864_RS09075 or WP_000963837.1

29. dCTP deaminase (DCTPD), EC 3.5.4.13
   dCTP + H2O + H+ → dUTP + Ammonium  (cytosol)
   Genes: ECEC1864_RS11805 or WP_001234777.1

30. adenylate kinase (dUTP) (ADK11)
   AMP + dUTP ⇌ ADP + dUDP  (cytosol)
   Genes: 1005549.3.702_17.peg

31. Nucleoside-Diphosphate Kinase (ATP:dUDP) (NDPK6), EC 2.7.4.6
   ATP + dUDP ⇌ ADP + dUTP  (cytosol)
   Genes: ECEC1864_RS09075 or WP_000963837.1

32. ATP:dUMP Phosphotransferase (URIDK3), EC 3.2.1.18
   ATP + dUMP ⇌ ADP + dUDP  (cytosol)
   Genes: ECEC1864_RS01130 or WP_001301691.1 or ECEC1864_RS03575

33. UTPcytidine 5-phosphotransferase (CYTDK4), EC 2.7.1.48
   Cytidine + UTP → CMP + H+ + UDP  (cytosol)
   Genes: ECEC1864_RS11800 or WP_001295424.1 or (ECEC1864_RS07805 or WP_000808390.1)

34. Nucleoside-Diphosphate Kinase (ATP:UDP) (NDPK2), EC 2.7.4.6
   ATP + UDP ⇌ ADP + UTP  (cytosol)
   Genes: 1005549.3.3408_16.peg

35. ribonucleoside-triphosphate reductase (UTP) (RNTR4), EC 1.17.4.2
   Reduced thioredoxin + UTP → dUTP + H2O + Oxidized thioredoxin  (cytosol)
   Genes: ECEC1864_RS00435

36. Uridine triphosphate:AMP phosphotransferase (UTPATPT), EC 2.7.4.10
   AMP + UTP ⇌ ADP + UDP  (cytosol)
   Genes: 1005549.3.702_17.peg

37. Ribonucleoside-Diphosphate Reductase (CDP) (RNDR3), EC 1.17.4.1
   CDP + Reduced thioredoxin → dCDP + H2O + Oxidized thioredoxin  (cytosol)
   Genes: ECEC1864_RS10650 or (ECEC1864_RS08435 and ECEC1864_RS08430 and ECEC1864_RS08440) or ECEC1864_RS10655

38. Deoxyguanylate Kinase (dGMP:ATP) (DGK1), EC 2.7.4.12, 2.7.4.13, 2.7.4.8
   ATP + dGMP ⇌ ADP + dGDP  (cytosol)
   Genes: (ECEC1864_RS03575 or WP_001301691.1 or ECEC1864_RS01130) or (ECEC1864_RS03575 or ECEC1864_RS01130 or WP_001301691.1)

39. adenylate kinase (dGTP) (ADK9)
   AMP + dGTP ⇌ ADP + dGDP  (cytosol)
   Genes: 1005549.3.702_17.peg

40. Nucleoside-Diphosphate Kinase (ATP:dGDP) (NDPK5), EC 2.7.4.6
   ATP + dGDP ⇌ ADP + dGTP  (cytosol)
   Genes: ECEC1864_RS09075 or WP_000963837.1

41. Nucleoside triphosphate tripolyhydrolase (NTPTP1), EC 3.1.5.1
   dGTP + H2O → Deoxyguanosine + triphosphate(5-)  (cytosol)
   Genes: WP_000057080.1

42. adenylate kinase (Inorganic triphosphate) (ADK2), EC 2.7.4.3
   AMP + triphosphate(5-) ⇌ ADP + Diphosphate  (cytosol)
   Genes: ECEC1864_RS21765 or WP_001220233.1

43. Deoxyuridine Kinase (ATP:Deoxyuridine) (DURIK1), EC 2.7.1.145, 2.7.1.21
   ATP + Deoxyuridine → ADP + dUMP + H+  (cytosol)
   Genes: (ECEC1864_RS16540 or WP_000068079.1) or WP_001173673.1

44. Thymidylate Synthase (TMDS), EC 2.1.1.45
   dUMP + 5,10-Methylenetetrahydrofolate → 7,8-Dihydrofolate + dTMP  (cytosol)
   Genes: 1005549.3.3720_20.peg

45. DTMP Kinase (DTMPK), EC 2.7.4.12, 2.7.4.13, 2.7.4.9
   ATP + dTMP → ADP + dTDP  (cytosol)
   Genes: WP_001256997.1 or ECEC1864_RS17760

46. adenylate kinase (dTTP) (ADK10)
   AMP + dTTP ⇌ ADP + dTDP  (cytosol)
   Genes: 1005549.3.702_17.peg

47. Nucleoside-Diphosphate Kinase (ATP:dTDP) (NDPK4), EC 2.7.4.6
   ATP + dTDP ⇌ ADP + dTTP  (cytosol)
   Genes: ECEC1864_RS09075 or WP_000963837.1

48. Deoxyuridine Phosphorylase (DURIPP), EC 2.4.2.1, 2.4.2.2, 2.4.2.3, 2.4.2.4
   Deoxyuridine + phosphate ⇌ 2-Deoxy-D-ribose 1-phosphate + uracil  (cytosol)
   Genes: ECEC1864_RS24310 or WP_000224877.1

49. guanosine-5-triphosphate,3-diphosphate diphosphatase (GTPDPDP), EC 3.6.1.40
   Guanosine 3-diphosphate 5-triphosphate + H2O → H+ + phosphate + Guanosine 3,5-bis(diphosphate)  (cytosol)
   Genes: ECEC1864_RS02775 or WP_001295254.1

50. guanosine-3,5-bis(diphosphate) 3-diphosphatase (PPGPPDP), EC 3.1.7.2
   H2O + Guanosine 3,5-bis(diphosphate) → GDP + Diphosphate  (cytosol)
   Genes: ECEC1864_RS07900 or ECEC1864_RS03565

51. Inosine hydrolase (INSH), EC 3.2.2.8
   H2O + Inosine → Hypoxanthine + D-ribose  (cytosol)
   Genes: ECEC1864_RS10975 or ECEC1864_RS24090

52. Nucleoside-Diphosphate Kinase (ATP:GDP) (NDPK1), EC 2.7.4.6
   ATP + GDP ⇌ ADP + GTP  (cytosol)
   Genes: ECEC1864_RS09075 or WP_000963837.1

53. Nucleoside-Diphosphate Kinase (ATP:DIDP) (NDPK10), EC 2.7.4.6
   ATP + dIDP ⇌ ADP + dITP(4-)  (cytosol)
   Genes: WP_000963837.1

54. ATP:nucleoside-phosphate phosphotransferase (NPPH)
   ATP + Nucleoside phosphate ⇌ ADP + Nucleoside diphosphate  (cytosol)
   Genes: ECEC1864_RS01130 or WP_001301691.1 or ECEC1864_RS03575

55. 5-Nucleotidase (dAMP) (NTD6), EC 3.1.3.5, 3.1.3.89
   dAMP(2-) + H2O → 2-deoxyadenosine + phosphate  (cytosol)
   Genes: ECEC1864_RS21735

56. Deoxyadenosine Deaminase (DADA), EC 3.5.4.4
   2-deoxyadenosine + H2O + H+ → Deoxyinosine + Ammonium  (cytosol)
   Genes: ECEC1864_RS14405 or WP_000567512.1

57. 5-Nucleotidase (AMP) (NTD7), EC 3.1.3.5
   AMP + H2O → Adenosine + phosphate  (cytosol)
   Genes: ECEC1864_RS21735

58. Adenosine Kinase (ADNK1), EC 2.7.1.20, 2.7.1.74
   Adenosine + ATP → ADP + AMP + H+  (cytosol)
   Genes: ECEC1864_RS23730 or WP_001269520.1

59. 5-Nucleotidase (dGMP) (NTD8), EC 3.1.3.5, 3.1.3.89
   dGMP + H2O → Deoxyguanosine + phosphate  (cytosol)
   Genes: ECEC1864_RS21735

60. 3, 5-Cyclic-Nucleotide Phosphodiesterase (PDE4), EC 3.1.4.17, 3.1.4.35
   3,5-cyclic GMP(1-) + H2O → GMP + H+  (cytosol)
   Genes: ECEC1864_RS06615

61. Guanylate Kinase (GMP:ATP) (GK1), EC 2.7.4.8
   ATP + GMP ⇌ ADP + GDP  (cytosol)
   Genes: (ECEC1864_RS03575 or ECEC1864_RS01130 or WP_001301691.1) or (ECEC1864_RS03575 or WP_001301691.1 or ECEC1864_RS01130)

62. guanylate kinase (GMPdATP) (GK2), EC 2.7.4.8
   dATP + GMP ⇌ dADP + GDP  (cytosol)
   Genes: ECEC1864_RS03575 or WP_001301691.1 or ECEC1864_RS01130

63. adenylate kinase (dATP) (ADK7)
   AMP + dATP ⇌ ADP + dADP  (cytosol)
   Genes: 1005549.3.702_17.peg

64. Nucleoside-Diphosphate Kinase (ATP:dADP) (NDPK8), EC 2.7.4.6
   ATP + dADP ⇌ ADP + dATP  (cytosol)
   Genes: ECEC1864_RS09075 or WP_000963837.1

65. ATP:AMP Phosphotransferase Ec:2.7.4.11 (r0345)
   ATP + dAMP(2-) ⇌ ADP + dADP  (cytosol)
   Genes: ECEC1864_RS21765 or WP_001220233.1

66. GMP Reductase (GMPR), EC 1.7.1.7
   GMP + 2 H+ + NADPH → IMP + NADP+ + Ammonium  (cytosol)
   Genes: 1005549.3.256.peg

67. Adenylosuccinate Synthase (ADSS), EC 6.3.4.4
   L-aspartate + GTP + IMP → N6-(1,2-Dicarboxyethyl)-AMP + GDP + 2 H+ + phosphate  (cytosol)
   Genes: 1005549.3.5258.peg

68. IMP Dehydrogenase (IMPD), EC 1.1.1.205
   H2O + IMP + NAD+ → H+ + NADH + Xanthosine 5-phosphate  (cytosol)
   Genes: 1005549.3.3397_19.peg

69. GMP Synthase (GMPS2), EC 6.3.5.2
   ATP + L-glutamine + H2O + Xanthosine 5-phosphate → AMP + L-glutamate + GMP + 2 H+ + Diphosphate  (cytosol)
   Genes: 1005549.3.3398_17.peg

70. 5-Nucleotidase (GMP) (NTD9), EC 3.1.3.5
   GMP + H2O → Guanosine + phosphate  (cytosol)
   Genes: ECEC1864_RS21735

71. Guanosine ribohydrolase (GNNUC), EC 3.2.2.1
   Guanosine + H2O → Guanine + D-ribose  (cytosol)
   Genes: ECEC1864_RS24090 or ECEC1864_RS10975

72. guanosine kinase (GSNK), EC 2.7.1.73
   ATP + Guanosine → ADP + GMP + H+  (cytosol)
   Genes: ECEC1864_RS21750

73. Guanosine Aminohydrolase (r1384), EC 3.5.4.15
   Guanosine + H2O + H+ ⇌ Ammonium + xanthosine  (cytosol)
   Genes: ECEC1864_RS11920

74. Xanthosine hydrolase (XTSNH), EC 3.2.2.8
   H2O + xanthosine → D-ribose + Xanthine  (cytosol)
   Genes: ECEC1864_RS10975 or ECEC1864_RS24090

75. 5-Nucleotidase (XMP) (NTD10), EC 3.1.3.5
   H2O + Xanthosine 5-phosphate → phosphate + xanthosine  (cytosol)
   Genes: ECEC1864_RS21735

76. Ribonucleoside-Diphosphate Reductase (ADP) (RNDR1), EC 1.17.4.1
   ADP + Reduced thioredoxin → dADP + H2O + Oxidized thioredoxin  (cytosol)
   Genes: ECEC1864_RS10650 or (ECEC1864_RS08435 and ECEC1864_RS08440 and ECEC1864_RS08430) or ECEC1864_RS10655

77. Ribonucleoside-Diphosphate Reductase (GDP) (RNDR2), EC 1.17.4.1
   GDP + Reduced thioredoxin → dGDP + H2O + Oxidized thioredoxin  (cytosol)
   Genes: ECEC1864_RS10650 or (ECEC1864_RS08435 and ECEC1864_RS08440 and ECEC1864_RS08430) or ECEC1864_RS10655

78. Ribonucleoside-Diphosphate Reductase (UDP) (RNDR4), EC 1.17.4.1
   Reduced thioredoxin + UDP → dUDP + H2O + Oxidized thioredoxin  (cytosol)
   Genes: ECEC1864_RS10650 or (ECEC1864_RS08435 and ECEC1864_RS08440 and ECEC1864_RS08430) or ECEC1864_RS10655

79. ribonucleoside-triphosphate reductase (ATP) (RNTR1), EC 1.17.4.2
   ATP + Reduced thioredoxin → dATP + H2O + Oxidized thioredoxin  (cytosol)
   Genes: ECEC1864_RS00435

80. ribonucleoside-triphosphate reductase (GTP) (RNTR2), EC 1.17.4.2
   GTP + Reduced thioredoxin → dGTP + H2O + Oxidized thioredoxin  (cytosol)
   Genes: ECEC1864_RS00435

81. Sulfate Adenylyltransferase (SADT), EC 2.7.7.4
   ATP + H+ + sulfate → 5-adenylyl sulfate(2-) + Diphosphate  (cytosol)
   Genes: 1005549.3.3636_9.peg or 1005549.3.3637_10.peg

82. Adenylyl-Sulfate Kinase (ADSK), EC 2.7.1.25
   5-adenylyl sulfate(2-) + ATP → ADP + H+ + Phosphoadenosine phosphosulfate  (cytosol)
   Genes: 1005549.3.3635.peg

83. Thymidine Kinase (ATP:Thymidine) (TMDK1), EC 2.7.1.145, 2.7.1.21
   ATP + Thymidine → ADP + dTMP + H+  (cytosol)
   Genes: (ECEC1864_RS16540 or WP_000068079.1) or WP_001173673.1

84. UMP Kinase (UMPK), EC 2.7.4.14, 2.7.4.22, 2.7.4.4
   ATP + UMP ⇌ ADP + UDP  (cytosol)
   Genes: (ECEC1864_RS21765 or WP_001220233.1) or (ECEC1864_RS01130 or WP_001301691.1 or ECEC1864_RS03575)

85. ITPcytidine 5-phosphotransferase (CYTDK3), EC 2.7.4.14
   Cytidine + ITP(3-) → CMP + H+ + IDP(3-)  (cytosol)
   Genes: (WP_000125016.1 or ECEC1864_RS19485) or (ECEC1864_RS07805 or WP_000808390.1)

86. Nucleoside-Diphosphate Kinase (ATP:IDP) (NDPK9), EC 2.7.4.6
   ATP + IDP(3-) ⇌ ADP + ITP(3-)  (cytosol)
   Genes: ECEC1864_RS09075 or WP_000963837.1